NT5005 (franciscozorrilla/melanie_screen_GEMs): Lysine biosynthesis
Organism: an organism or community that the file does not name
3 reactions and 1 gene.
The model file names no subsystems; reactions are grouped by the subsystem or pathway that their identifiers have in BiGG, VMH, KEGG or MetaCyc, so a group may be only a fragment of its pathway.

1. L-2,3,4,5-tetrahydrodipicolinate N2-acetyltransferase (THPAT), EC 2.3.1.89
   Acetyl-CoA + H2O + 2,3,4,5-Tetrahydrodipicolinate → Coenzyme A + N-Acetyl-L-2-amino-6-oxopimelate  (cytosol)

2. E N-acetyl-L,L-diaminopimelate aminotransferase (ADAPAT), EC 2.6.1.-
   L-Glutamate + N-Acetyl-L-2-amino-6-oxopimelate ⇌ 2-Oxoglutarate + N6-Acetyl-LL-2,6-diaminoheptanedioate  (cytosol)
   Genes: NZ_CP022413_2_2095

3. N-acetyl-L,L-diaminopimelate deacetylase (DAPDA), EC 3.5.1.47
   H2O + N6-Acetyl-LL-2,6-diaminoheptanedioate ⇌ LL-2,6-Diaminoheptanedioate + Acetate  (cytosol)